One subsystem of AGORA2 Lachnoclostridium nov ERR2221145, a genome-scale metabolic model of Lachnoclostridium nov ERR2221145, version 2.01: 5 reactions and 5 genes.
Reactions are grouped by the subsystem they have in other AGORA2 strains.

1. galactarate dehydratase, EC 4.2.1.42
   D-Galactarate => 5-Dehydro-4-deoxy-D-glucarate + H2O  (cytoplasm)
   Genes: ERR2221145.contigs.RAST.CDS.2558

2. 5-dehydro-4-deoxyglucarate aldolase, EC 4.1.2.20
   5-Dehydro-4-deoxy-D-glucarate => 2-Hydroxy-3-oxopropanoate + Pyruvate  (cytoplasm)
   Genes: ERR2221145.contigs.RAST.CDS.3892

3. 2-dehydro-3-deoxyglucarate aldolase (EC 4.1.2.20)
   2-Hydroxy-3-oxopropanoate + Pyruvate <=> 2-Dehydro-3-deoxy-D-glucarate  (cytoplasm)
   Genes: ERR2221145.contigs.RAST.CDS.3892

4. glucarate dehydratase, EC 4.2.1.40
   D-glucarate(2-) => 5-Dehydro-4-deoxy-D-glucarate + H2O  (cytoplasm)
   Genes: ERR2221145.contigs.RAST.CDS.3427 or ERR2221145.contigs.RAST.CDS.4135 or ERR2221145.contigs.RAST.CDS.3431

5. D-glucarate hydro-lyase, EC 4.2.1.40
   D-glucarate(2-) => 2-Dehydro-3-deoxy-D-glucarate + H2O  (cytoplasm)
   Genes: ERR2221145.contigs.RAST.CDS.4135 or ERR2221145.contigs.RAST.CDS.3427 or ERR2221145.contigs.RAST.CDS.3431

Genes: ERR2221145.contigs.RAST.CDS.3892, ERR2221145.contigs.RAST.CDS.2558, ERR2221145.contigs.RAST.CDS.3427, ERR2221145.contigs.RAST.CDS.4135, ERR2221145.contigs.RAST.CDS.3431

Subsystem: Ascorbate and aldarate metabolism